Metabolic pathways - Elizabethkingia ursingii (part 4 of 6)
KEGG pathway ego01100
Organism: Elizabethkingia ursingii (Prokaryotes > Bacteria > Bacteroidota > Elizabethkingia)
The steps and any description are KEGG's general ones. This genome's genes are matched to them by orthology.

Assimilatory sulfate reduction, sulfate => H2S (module M00176, partly present):
Step 3: 3'-Phosphoadenylyl sulfate <=> Sulfite. Thioredoxin + 3'-Phosphoadenylyl sulfate <=> Thioredoxin disulfide + Sulfite + Adenosine 3',5'-bisphosphate (R02021, EC 1.8.4.8). Catalysed by phosphoadenosine phosphosulfate reductase: BBD34_05720.
Step 4: Sulfite <=> Hydrogen sulfide. Hydrogen sulfide + 3 NADP+ + 3 H2O <=> Sulfite + 3 NADPH + 3 H+ (R00858, EC 1.8.1.2). Catalysed by sulfite reductase (NADPH) flavoprotein alpha-component: BBD34_05690, BBD34_07680; sulfite reductase (NADPH) hemoprotein beta-component: BBD34_05685.

Isoleucine biosynthesis, pyruvate => 2-oxobutanoate (module M00535, partly present):
Step 1: Pyruvate <=> (R)-2-Methylmalate. Reaction R07399. No gene is listed for this step.
Step 2: (R)-2-Methylmalate <=> 2-Methylmaleate. (R)-2-Methylmalate <=> 2-Methylmaleate + H2O (R03896, EC 4.2.1.35). Catalysed by 3-isopropylmalate/(R)-2-methylmalate dehydratase large subunit: BBD34_01965; 3-isopropylmalate/(R)-2-methylmalate dehydratase small subunit: BBD34_01960.
Step 3: 2-Methylmaleate <=> D-erythro-3-Methylmalate. 2-Methylmaleate + H2O <=> D-erythro-3-Methylmalate (R03898, EC 4.2.1.35). Catalysed by 3-isopropylmalate/(R)-2-methylmalate dehydratase large subunit: BBD34_01965; 3-isopropylmalate/(R)-2-methylmalate dehydratase small subunit: BBD34_01960.
Step 4: D-erythro-3-Methylmalate <=> 2-Oxobutanoate. 2-Oxobutanoate + CO2 + NADH + H+ <=> D-erythro-3-Methylmalate + NAD+ (R00994, EC 1.1.1.85). Catalysed by 3-isopropylmalate dehydrogenase: BBD34_01955.

Hydroxyproline degradation, trans-4-hydroxy-L-proline => 2-oxoglutarate (module M00948, partly present):
Step 1: Hydroxyproline <=> cis-4-Hydroxy-D-proline (R03296, EC 5.1.1.8). Catalysed by 4-hydroxyproline epimerase: BBD34_00055.
Step 2: cis-4-Hydroxy-D-proline <=> 1-Pyrroline-4-hydroxy-2-carboxylate. Reaction R11428. No gene is listed for this step.
Step 3: 1-Pyrroline-4-hydroxy-2-carboxylate <=> 2,5-Dioxopentanoate. 1-Pyrroline-4-hydroxy-2-carboxylate + H2O <=> 2,5-Dioxopentanoate + Ammonia (R02280, EC 3.5.4.22). Catalysed by 1-pyrroline-4-hydroxy-2-carboxylate deaminase: BBD34_00065.
Step 4: 2,5-Dioxopentanoate <=> 2-Oxoglutarate. 2,5-Dioxopentanoate + NADP+ + H2O <=> 2-Oxoglutarate + NADPH + H+ (R00264, EC 1.2.1.26). Catalysed by 2,5-dioxopentanoate dehydrogenase: BBD34_00060.

UDP-MurNAc biosynthesis, anhMurNAc => UDP-MurNAc (module M00996, partly present):
Step 1: 1,6-Anhydro-N-acetyl-beta-muramate <=> N-Acetylmuramic acid 6-phosphate. ATP + 1,6-Anhydro-N-acetyl-beta-muramate + H2O <=> ADP + N-Acetylmuramic acid 6-phosphate (R12755, EC 2.7.1.170). Catalysed by anhydro-N-acetylmuramic acid kinase: BBD34_17895.
Step 2: N-Acetylmuramic acid 6-phosphate <=> N-Acetylmuramate. Reaction R11785. No gene is listed for this step.
Step 3: N-Acetylmuramate <=> N-Acetylmuramic acid alpha-1-phosphate. N-Acetylmuramate + ATP <=> N-Acetylmuramic acid alpha-1-phosphate + ADP (R11024, EC 2.7.1.221). Catalysed by N-acetylmuramate 1-kinase: BBD34_08125.
Step 4: N-Acetylmuramic acid alpha-1-phosphate <=> UDP-N-acetylmuramate. N-Acetylmuramic acid alpha-1-phosphate + UTP <=> UDP-N-acetylmuramate + Diphosphate (R11025, EC 2.7.7.99). Catalysed by N-acetyl-alpha-D-muramate 1-phosphate uridylyltransferase: BBD34_08140.

Serine biosynthesis, glycerate-3P => serine (module M00020, partly present):
Step 1: 3-Phospho-D-glycerate <=> 3-Phosphonooxypyruvate. 3-Phospho-D-glycerate + NAD+ <=> 3-Phosphonooxypyruvate + NADH + H+ (R01513, EC 1.1.1.95). Catalysed by D-3-phosphoglycerate dehydrogenase / 2-oxoglutarate reductase: BBD34_01095, BBD34_08255, BBD34_12190, BBD34_18545.
Step 2: 3-Phosphonooxypyruvate <=> O-Phospho-L-serine. O-Phospho-L-serine + 2-Oxoglutarate <=> 3-Phosphonooxypyruvate + L-Glutamate (R04173, EC 2.6.1.52). Catalysed by phosphoserine aminotransferase: BBD34_01090.
Step 3: O-Phospho-L-serine <=> L-Serine. Reaction R00582. No gene is listed for this step.

Polyamine biosynthesis, arginine => agmatine => putrescine => spermidine (module M00133, partly present):
Step 1: L-Arginine <=> Agmatine. L-Arginine <=> Agmatine + CO2 (R00566, EC 4.1.1.19). Catalysed by arginine decarboxylase: BBD34_05805.
Step 2: Agmatine <=> Putrescine. Agmatine + H2O <=> Putrescine + Urea (R01157, EC 3.5.3.11). Catalysed by agmatinase: BBD34_05775.
Step 3: New starting compound: S-Adenosyl-L-methionine <=> S-Adenosylmethioninamine. Reaction R00178. No gene is listed for this step.
Step 4: S-Adenosylmethioninamine + Putrescine <=> Spermidine. Reaction R01920. No gene is listed for this step.

Propanoyl-CoA metabolism, propanoyl-CoA => succinyl-CoA (module M00741, partly present):
Step 1: Propanoyl-CoA <=> (S)-Methylmalonyl-CoA. Reaction R01859. No gene is listed for this step.
Step 2: (S)-Methylmalonyl-CoA <=> (R)-Methylmalonyl-CoA. (R)-Methylmalonyl-CoA <=> (S)-Methylmalonyl-CoA (R02765, EC 5.1.99.1). Catalysed by methylmalonyl-CoA/ethylmalonyl-CoA epimerase: BBD34_04545.
Step 3: (R)-Methylmalonyl-CoA <=> Succinyl-CoA (R00833, EC 5.4.99.2). Catalysed by methylmalonyl-CoA mutase: BBD34_00320, BBD34_08590.

Glycogen degradation, glycogen => glucose-6P (module M00855, partly present):
Step 1: Starch <=> D-Glucose 1-phosphate. Starch + Orthophosphate <=> Amylose + D-Glucose 1-phosphate (R02111, EC 2.4.1.1). Catalysed by glycogen phosphorylase: BBD34_15350; 4-alpha-glucanotransferase: BBD34_11050.
Step 2: D-Glucose 1-phosphate <=> D-Glucose 6-phosphate (R08639, EC 5.4.2.2). Catalysed by phosphoglucomutase: BBD34_02245.

Guanine ribonucleotide degradation, GMP => Urate (module M00959, partly present):
Step 1: GMP <=> Guanosine. GMP + H2O <=> Guanosine + Orthophosphate (R01227, EC 3.1.3.5). Catalysed by 5'-nucleotidase: BBD34_12355; 5'/3'-nucleotidase: BBD34_09425.
Step 2: Guanosine <=> Guanine. Guanosine + Orthophosphate <=> Guanine + alpha-D-Ribose 1-phosphate (R02147, EC 2.4.2.1). Catalysed by purine-nucleoside phosphorylase: BBD34_12340.
Step 3: Guanine <=> Xanthine. Reaction R01676. No gene is listed for this step.
Step 4: Xanthine <=> Urate. Reaction R02103 or R02107. No gene is listed for this step.

UDP-GalNAcA biosynthesis, UDP-GlcNAc => UDP-GalNAcA (module M01036, partly present):
Step 1: UDP-N-acetyl-alpha-D-glucosamine <=> UDP-N-acetyl-2-amino-2-deoxy-D-glucuronate. UDP-N-acetyl-alpha-D-glucosamine + 2 NAD+ + H2O <=> UDP-N-acetyl-2-amino-2-deoxy-D-glucuronate + 2 NADH + 2 H+ (R00421, EC 1.1.1.136). Catalysed by UDP-N-acetyl-D-glucosamine/UDP-N-acetyl-D-galactosamine dehydrogenase: BBD34_04065.
Step 2: UDP-N-acetyl-2-amino-2-deoxy-D-glucuronate <=> UDP-N-acetyl-D-galactosaminuronic acid. Reaction R08706. No gene is listed for this step.
Step 3: From the substrate of step 1: UDP-N-acetyl-alpha-D-glucosamine <=> UDP-N-acetyl-D-galactosamine. Reaction R00418. No gene is listed for this step.
Step 4: UDP-N-acetyl-D-galactosamine <=> UDP-N-acetyl-D-galactosaminuronic acid. UDP-N-acetyl-D-galactosamine + 2 NAD+ + H2O <=> UDP-N-acetyl-D-galactosaminuronic acid + 2 NADH + 2 H+ (R06894, EC 1.1.1.-). Catalysed by UDP-N-acetyl-D-glucosamine/UDP-N-acetyl-D-galactosamine dehydrogenase: BBD34_04065.

Zeaxanthin biosynthesis, lycopene => beta-carotene => zeaxanthin (module M01045, partly present):
Step 1: Lycopene <=> gamma-Carotene. Reaction R05341. No gene is listed for this step.
Step 2: gamma-Carotene <=> beta-Carotene. Reaction R03824. No gene is listed for this step.
Step 3: beta-Carotene => beta-Cryptoxanthin. beta-Carotene + 2 Reduced ferredoxin + H+ + Oxygen <=> beta-Cryptoxanthin + 2 Oxidized ferredoxin + H2O (R07558, EC 1.14.15.24). Catalysed by beta-carotene 3-hydroxylase: BBD34_03870.
Step 4: beta-Cryptoxanthin => Zeaxanthin. beta-Cryptoxanthin + 2 Reduced ferredoxin + H+ + Oxygen <=> Zeaxanthin + 2 Oxidized ferredoxin + H2O (R07559, EC 1.14.15.24). Catalysed by beta-carotene 3-hydroxylase: BBD34_03870.

Further reactions:
  (S)-3-Hydroxyhexadecanoyl-CoA <=> 3-Oxopalmitoyl-CoA. (S)-3-Hydroxyhexadecanoyl-CoA + NAD+ <=> 3-Oxopalmitoyl-CoA + NADH + H+ (R04737, EC 1.1.1.35). Catalysed by 3-hydroxyacyl-CoA dehydrogenase: BBD34_00260.
  3-Oxopalmitoyl-CoA <=> Tetradecanoyl-CoA + Acetyl-CoA. Tetradecanoyl-CoA + Acetyl-CoA <=> CoA + 3-Oxopalmitoyl-CoA (R03991, EC 2.3.1.16). Catalysed by acetyl-CoA acyltransferase: BBD34_00250.
  (S)-3-Hydroxytetradecanoyl-CoA <=> 3-Oxotetradecanoyl-CoA. (S)-3-Hydroxytetradecanoyl-CoA + NAD+ <=> 3-Oxotetradecanoyl-CoA + NADH (R04739, EC 1.1.1.35). Catalysed by 3-hydroxyacyl-CoA dehydrogenase: BBD34_00260.
  3-Oxotetradecanoyl-CoA <=> Lauroyl-CoA + Acetyl-CoA. Lauroyl-CoA + Acetyl-CoA <=> CoA + 3-Oxotetradecanoyl-CoA (R03858, EC 2.3.1.16). Catalysed by acetyl-CoA acyltransferase: BBD34_00250.
  (S)-3-Hydroxydodecanoyl-CoA <=> 3-Oxododecanoyl-CoA. (S)-3-Hydroxydodecanoyl-CoA + NAD+ <=> 3-Oxododecanoyl-CoA + NADH + H+ (R04741, EC 1.1.1.35). Catalysed by 3-hydroxyacyl-CoA dehydrogenase: BBD34_00260.
  3-Oxododecanoyl-CoA <=> Decanoyl-CoA + Acetyl-CoA. Decanoyl-CoA + Acetyl-CoA <=> CoA + 3-Oxododecanoyl-CoA (R04742, EC 2.3.1.16). Catalysed by acetyl-CoA acyltransferase: BBD34_00250.
  (S)-Hydroxydecanoyl-CoA <=> 3-Oxodecanoyl-CoA. (S)-Hydroxydecanoyl-CoA + NAD+ <=> 3-Oxodecanoyl-CoA + NADH + H+ (R04743, EC 1.1.1.35). Catalysed by 3-hydroxyacyl-CoA dehydrogenase: BBD34_00260.
  3-Oxodecanoyl-CoA <=> Octanoyl-CoA + Acetyl-CoA. Octanoyl-CoA + Acetyl-CoA <=> CoA + 3-Oxodecanoyl-CoA (R03778, EC 2.3.1.16). Catalysed by acetyl-CoA acyltransferase: BBD34_00250.
  (S)-3-Hydroxyoctanoyl-CoA <=> 3-Oxooctanoyl-CoA. (S)-3-Hydroxyoctanoyl-CoA + NAD+ <=> 3-Oxooctanoyl-CoA + NADH + H+ (R04745, EC 1.1.1.35). Catalysed by 3-hydroxyacyl-CoA dehydrogenase: BBD34_00260.
  3-Oxooctanoyl-CoA <=> Hexanoyl-CoA + Acetyl-CoA. Hexanoyl-CoA + Acetyl-CoA <=> CoA + 3-Oxooctanoyl-CoA (R04747, EC 2.3.1.16). Catalysed by acetyl-CoA acyltransferase: BBD34_00250.
  (S)-Hydroxyhexanoyl-CoA <=> 3-Oxohexanoyl-CoA. (S)-Hydroxyhexanoyl-CoA + NAD+ <=> 3-Oxohexanoyl-CoA + NADH + H+ (R04748, EC 1.1.1.35). Catalysed by 3-hydroxyacyl-CoA dehydrogenase: BBD34_00260.
  3-Oxohexanoyl-CoA <=> Butanoyl-CoA + Acetyl-CoA. Acetyl-CoA + Butanoyl-CoA <=> CoA + 3-Oxohexanoyl-CoA (R01177, EC 2.3.1.16, 2.3.1.9). Catalysed by acetyl-CoA C-acetyltransferase: BBD34_00385; acetyl-CoA acyltransferase: BBD34_00250.
  Crotonoyl-CoA <=> (S)-3-Hydroxybutanoyl-CoA. (S)-3-Hydroxybutanoyl-CoA <=> Crotonoyl-CoA + H2O (R03026, EC 4.2.1.150). Catalysed by short-chain-enoyl-CoA hydratase: BBD34_04405, BBD34_08215.
  (S)-3-Hydroxybutanoyl-CoA <=> Acetoacetyl-CoA. (S)-3-Hydroxybutanoyl-CoA + NAD+ <=> Acetoacetyl-CoA + NADH + H+ (R01975, EC 1.1.1.35). Catalysed by 3-hydroxyacyl-CoA dehydrogenase: BBD34_00260.
  3-Oxo-OPC8-CoA <=> OPC6-CoA. OPC6-CoA + Acetyl-CoA <=> CoA + 3-Oxo-OPC8-CoA (R07891, EC 2.3.1.16). Catalysed by acetyl-CoA acyltransferase: BBD34_00250.
  3-Oxo-OPC6-CoA <=> OPC4-CoA. OPC4-CoA + Acetyl-CoA <=> CoA + 3-Oxo-OPC6-CoA (R07895, EC 2.3.1.16). Catalysed by acetyl-CoA acyltransferase: BBD34_00250.
  3-Oxo-OPC4-CoA <=> (+)-7-Isojasmonic acid CoA. (+)-7-Isojasmonic acid CoA + Acetyl-CoA <=> CoA + 3-Oxo-OPC4-CoA (R07899, EC 2.3.1.16). Catalysed by acetyl-CoA acyltransferase: BBD34_00250.
  (2S)-Ethylmalonyl-CoA <=> (2R)-Ethylmalonyl-CoA (R09979, EC 5.1.99.1). Catalysed by methylmalonyl-CoA/ethylmalonyl-CoA epimerase: BBD34_04545.
  2-Oxoglutarate <=> L-Glutamate. L-Glutamate + NADP+ + H2O <=> 2-Oxoglutarate + Ammonia + NADPH + H+ (R00248, EC 1.4.1.13, 1.4.1.4). Catalysed by glutamate dehydrogenase (NADP+): BBD34_09990; glutamate synthase (NADPH) large chain: BBD34_02060; glutamate synthase (NADPH) small chain: gltD (BBD34_02055).
  D-Erythrose 4-phosphate + Glycerone phosphate <=> Sedoheptulose 1,7-bisphosphate. Sedoheptulose 1,7-bisphosphate <=> Glycerone phosphate + D-Erythrose 4-phosphate (R01829, EC 4.1.2.13). Catalysed by fructose-bisphosphate aldolase, class II: BBD34_08855.
  5'-Methylthioadenosine <=> 5-Methylthio-D-ribose. 5'-Methylthioadenosine + H2O <=> Adenine + 5-Methylthio-D-ribose (R01401, EC 3.2.2.9). Catalysed by adenosylhomocysteine nucleosidase: BBD34_09405.
  5-Oxopentanoate <=> Glutarate. 5-Oxopentanoate + NAD+ + H2O <=> Glutarate + NADH + H+ (R02401, EC 1.2.1.20). Catalysed by succinate-semialdehyde dehydrogenase / glutarate-semialdehyde dehydrogenase: BBD34_11010.
  Glutaryl-CoA <=> Crotonoyl-CoA. Glutaryl-CoA + Electron-transferring flavoprotein <=> Crotonoyl-CoA + Reduced electron-transferring flavoprotein + CO2 (R02488, EC 1.3.8.6). Catalysed by glutaryl-CoA dehydrogenase: BBD34_00555, BBD34_13460.
  L-2-Aminoadipate 6-semialdehyde <=> L-2-Aminoadipate (R13037). Catalysed by L-aminoadipate-semialdehyde dehydrogenase: BBD34_18725.
  alpha-D-Glucose 6-phosphate <=> beta-D-Glucose 6-phosphate (R02739, EC 5.3.1.9). Catalysed by glucose-6-phosphate isomerase: BBD34_08500.
  2-Phosphoglycolate <=> Glycolate. 2-Phosphoglycolate + H2O <=> Glycolate + Orthophosphate (R01334, EC 3.1.3.18). Catalysed by phosphoglycolate phosphatase: BBD34_03855.
  Malonyl-[acp] methyl ester <=> 3-Ketoglutaryl-[acp] methyl ester. Malonyl-[acp] methyl ester + Malonyl-[acyl-carrier protein] <=> 3-Ketoglutaryl-[acp] methyl ester + CO2 + Acyl-carrier protein (R10115, EC 2.3.1.179). Catalysed by 3-oxoacyl-[acyl-carrier-protein] synthase II: BBD34_11030, BBD34_16030, BBD34_16785.
  3-Ketoglutaryl-[acp] methyl ester <=> 3-Hydroxyglutaryl-[acp] methyl ester. 3-Ketoglutaryl-[acp] methyl ester + NADPH + H+ <=> 3-Hydroxyglutaryl-[acp] methyl ester + NADP+ (R10116, EC 1.1.1.100). Catalysed by 3-oxoacyl-[acyl-carrier protein] reductase: BBD34_09400.
  Glutaryl-[acp] methyl ester <=> 3-Ketopimeloyl-[acp] methyl ester. Glutaryl-[acp] methyl ester + Malonyl-[acyl-carrier protein] <=> 3-Ketopimeloyl-[acp] methyl ester + CO2 + Acyl-carrier protein (R10119, EC 2.3.1.179). Catalysed by 3-oxoacyl-[acyl-carrier-protein] synthase II: BBD34_11030, BBD34_16030, BBD34_16785.
  3-Ketopimeloyl-[acp] methyl ester <=> 3-Hydroxypimeloyl-[acp] methyl ester. 3-Ketopimeloyl-[acp] methyl ester + NADPH + H+ <=> 3-Hydroxypimeloyl-[acp] methyl ester + NADP+ (R10120, EC 1.1.1.100). Catalysed by 3-oxoacyl-[acyl-carrier protein] reductase: BBD34_09400.
  Uridine <=> alpha-D-Ribose 1-phosphate. Uridine + Orthophosphate <=> Uracil + alpha-D-Ribose 1-phosphate (R01876, EC 2.4.2.3). Catalysed by uridine phosphorylase: BBD34_00975.
  2-Methoxy-6-all-trans-polyprenyl-1,4-benzoquinol <=> 5-Methoxy-2-methyl-3-(all-trans-polyprenyl)benzene-1,4-diol. S-Adenosyl-L-methionine + 2-Methoxy-6-all-trans-polyprenyl-1,4-benzoquinol <=> S-Adenosyl-L-homocysteine + 5-Methoxy-2-methyl-3-(all-trans-polyprenyl)benzene-1,4-diol (R09737, EC 2.1.1.201). Catalysed by demethylmenaquinone methyltransferase / 2-methoxy-6-polyprenyl-1,4-benzoquinol methylase: BBD34_16235.
  Cob(II)yrinate a,c diamide <=> Adenosyl cobyrinate a,c diamide. 2 ATP + 2 Cob(II)yrinate a,c diamide + [Reduced NADPH---hemoprotein reductase] <=> 2 Triphosphate + 2 Adenosyl cobyrinate a,c diamide + [Oxidized NADPH---hemoprotein reductase] (R12184, EC 2.5.1.17). Catalysed by cob(I)alamin adenosyltransferase: BBD34_05815.
  2-Hydroxy-6-ketononatrienedioate <=> 2-Hydroxy-2,4-pentadienoate. 2-Hydroxy-6-ketononatrienedioate + H2O <=> 2-Hydroxy-2,4-pentadienoate + Fumarate (R06789, EC 3.7.1.14). Catalysed by 2-hydroxy-6-oxonona-2,4-dienedioate hydrolase: BBD34_09745.
  (GlcA)2 (GlcNAc)2 (S)2 <=> (GlcA)2 (GlcNAc)1 (S)2. G13038 + H2O <=> G13039 + N-Acetyl-D-glucosamine (R07816, EC 3.2.1.50). Catalysed by alpha-N-acetylglucosaminidase: BBD34_06770.
  Coproporphyrin III <=> Fe-coproporphyrin III. Fe-coproporphyrin III + 2 H+ <=> Coproporphyrin III + Fe2+ (R11329, EC 4.99.1.9). Catalysed by protoporphyrin/coproporphyrin ferrochelatase: BBD34_11395.
  L-Leucine <=> 4-Methyl-2-oxopentanoate. L-Leucine + 2-Oxoglutarate <=> 4-Methyl-2-oxopentanoate + L-Glutamate (R01090, EC 2.6.1.42). Catalysed by branched-chain amino acid aminotransferase: BBD34_18420.
  4-Methyl-2-oxopentanoate + Thiamin diphosphate <=> 3-Methyl-1-hydroxybutyl-ThPP + CO2 (R07601, EC 1.2.4.4). Catalysed by 2-oxoisovalerate dehydrogenase E1 component: BBD34_02860.
  3-Methyl-1-hydroxybutyl-ThPP + Enzyme N6-(lipoyl)lysine <=> [Dihydrolipoyllysine-residue (2-methylpropanoyl)transferase] S-(3-methylbutanoyl)dihydrolipoyllysine + Thiamin diphosphate (R07602, EC 1.2.4.4). Catalysed by 2-oxoisovalerate dehydrogenase E1 component: BBD34_02860.
  3-Methylcrotonyl-CoA <=> 3-Methylglutaconyl-CoA. ATP + 3-Methylcrotonyl-CoA + HCO3- <=> ADP + Orthophosphate + 3-Methylglutaconyl-CoA (R04138, EC 6.4.1.4). Catalysed by 3-methylcrotonyl-CoA carboxylase beta subunit: BBD34_11080.
  (S)-3-Hydroxy-3-methylglutaryl-CoA <=> Acetoacetate. (S)-3-Hydroxy-3-methylglutaryl-CoA <=> Acetyl-CoA + Acetoacetate (R01360, EC 4.1.3.4). Catalysed by hydroxymethylglutaryl-CoA lyase: BBD34_10060.
  Anthraniloyl-CoA <=> 2-Methylquinolin-4-ol. Anthraniloyl-CoA + 2 Malonyl-CoA <=> 2-Methylquinolin-4-ol + 3 CO2 + 3 CoA (R12049, EC 2.3.1.-). Catalysed by acyl carrier protein: BBD34_11035.
  Indoleglycerol phosphate <=> Indole. Indoleglycerol phosphate <=> Indole + D-Glyceraldehyde 3-phosphate (R02340, EC 4.2.1.20). Catalysed by tryptophan synthase alpha chain: BBD34_18825; tryptophan synthase beta chain: BBD34_18830.
  Nitrite <=> Nitric oxide. Nitric oxide + H2O + Ferricytochrome c <=> Nitrite + Ferrocytochrome c + H+ (R00783, EC 1.7.2.1). Catalysed by nitrite reductase (NO-forming): BBD34_13705.
  Nitrite <=> Nitric oxide. Nitric oxide + H2O + Oxidized azurin <=> Nitrite + Reduced azurin + H+ (R00785, EC 1.7.2.1). Catalysed by nitrite reductase (NO-forming): BBD34_13705.
  Nitric oxide <=> Nitrous oxide. 2 Nitric oxide + 2 Ferrocytochrome c + 2 H+ <=> Nitrous oxide + 2 Ferricytochrome c + H2O (R00294, EC 1.7.2.5). Catalysed by nitric oxide reductase subunit B: BBD34_13730.
  Acetate <=> Acetyl-CoA. ATP + Acetate + CoA <=> AMP + Diphosphate + Acetyl-CoA (R00235, EC 6.2.1.1). Catalysed by acetyl-CoA synthetase: BBD34_18590.
  5,10-Methylenetetrahydrofolate <=> 5-Methyltetrahydrofolate. 5-Methyltetrahydrofolate + NAD+ <=> 5,10-Methylenetetrahydrofolate + NADH + H+ (R07168, EC 1.5.1.54). Catalysed by methylenetetrahydrofolate reductase (NADH): BBD34_07340.
  2-Oxo-3-hydroxy-4-phosphobutanoate <=> O-Phospho-4-hydroxy-L-threonine. O-Phospho-4-hydroxy-L-threonine + 2-Oxoglutarate <=> 2-Oxo-3-hydroxy-4-phosphobutanoate + L-Glutamate (R05085, EC 2.6.1.52). Catalysed by phosphoserine aminotransferase: BBD34_01090.
  3-Amino-2-oxopropyl phosphate <=> Pyridoxine phosphate. 3-Amino-2-oxopropyl phosphate + 1-Deoxy-D-xylulose 5-phosphate <=> Pyridoxine phosphate + Orthophosphate + 2 H2O (R05838, EC 2.6.99.2). Catalysed by pyridoxine 5-phosphate synthase: BBD34_05270.
  Pyridoxine phosphate <=> Pyridoxal phosphate. Pyridoxine phosphate + Oxygen <=> Hydrogen peroxide + Pyridoxal phosphate (R00278, EC 1.4.3.5). Catalysed by pyridoxamine 5'-phosphate oxidase: BBD34_03305, BBD34_11660.
  Thiamin monophosphate <=> Thiamine. Thiamin monophosphate + H2O <=> Thiamine + Orthophosphate (R02135, EC 3.1.3.1). Catalysed by alkaline phosphatase: BBD34_01600, BBD34_17050.
  Thiamine <=> Thiamin diphosphate. ATP + Thiamine <=> AMP + Thiamin diphosphate (R00619, EC 2.7.6.2). Catalysed by thiamine pyrophosphokinase: BBD34_05810.
  3-Ureidopropionate <=> beta-Alanine. 3-Ureidopropionate + H2O <=> beta-Alanine + CO2 + Ammonia (R00905, EC 3.5.1.6). Catalysed by beta-ureidopropionase: BBD34_17965.
  (R)-3-Ureidoisobutyrate <=> (R)-3-Amino-2-methylpropanoate. (R)-3-Ureidoisobutyrate + H2O <=> (R)-3-Amino-2-methylpropanoate + CO2 + Ammonia (R04666, EC 3.5.1.6). Catalysed by beta-ureidopropionase: BBD34_17965.
  Carbamoyl phosphate <=> N-Carbamoyl-L-aspartate. Carbamoyl phosphate + L-Aspartate <=> Orthophosphate + N-Carbamoyl-L-aspartate (R01397, EC 2.1.3.2). Catalysed by aspartate carbamoyltransferase catalytic subunit: BBD34_18595.
  N-Carbamoyl-L-aspartate <=> (S)-Dihydroorotate. (S)-Dihydroorotate + H2O <=> N-Carbamoyl-L-aspartate (R01993, EC 3.5.2.3). Catalysed by dihydroorotase: BBD34_06790.
  (S)-Dihydroorotate <=> Orotate. (S)-Dihydroorotate + Fumarate <=> Orotate + Succinate (R01867, EC 1.3.98.1). Catalysed by dihydroorotate dehydrogenase (fumarate): BBD34_10895.
  Orotate + 5-Phospho-alpha-D-ribose 1-diphosphate <=> Orotidine 5'-phosphate. Orotidine 5'-phosphate + Diphosphate <=> Orotate + 5-Phospho-alpha-D-ribose 1-diphosphate (R01870, EC 2.4.2.10). Catalysed by uridine monophosphate synthetase: BBD34_12835.
  Orotidine 5'-phosphate <=> UMP. Orotidine 5'-phosphate <=> UMP + CO2 (R00965, EC 4.1.1.23). Catalysed by uridine monophosphate synthetase: BBD34_12835.
  Isocitrate <=> Glyoxylate. Isocitrate <=> Succinate + Glyoxylate (R00479, EC 4.1.3.1). Catalysed by isocitrate/methylisocitrate lyase: BBD34_12500.
  L-Threonine <=> 2-Oxobutanoate. L-Threonine <=> 2-Oxobutanoate + Ammonia (R00996, EC 4.3.1.19). Catalysed by threonine dehydratase: BBD34_06485.
  (Gal)1 (GlcNAc)2 (S)1 <=> (Gal)1 (GlcNAc)1 (S)1. G13074 + H2O <=> G01391 + N-Acetyl-D-glucosamine (R07809, EC 3.2.1.52). Catalysed by hexosaminidase: BBD34_01440, BBD34_10635, BBD34_15395, BBD34_17350.
  (Gal)1 (GlcNAc)2 (S)2 <=> (Gal)1 (GlcNAc)1 (S)1. G13073 + H2O <=> G01391 + N-Acetyl-D-glucosamine 6-sulfate (R07810, EC 3.2.1.52). Catalysed by hexosaminidase: BBD34_01440, BBD34_10635, BBD34_15395, BBD34_17350.
  S-Adenosyl-L-homocysteine <=> S-Ribosyl-L-homocysteine. S-Adenosyl-L-homocysteine + H2O <=> S-Ribosyl-L-homocysteine + Adenine (R00194, EC 3.2.2.9). Catalysed by adenosylhomocysteine nucleosidase: BBD34_09405.
  7,8-Dihydroneopterin 3'-triphosphate <=> 6-Pyruvoyltetrahydropterin. 7,8-Dihydroneopterin 3'-triphosphate <=> 6-Pyruvoyltetrahydropterin + Triphosphate (R04286, EC 4.2.3.12). Catalysed by 6-pyruvoyltetrahydropterin/6-carboxytetrahydropterin synthase: BBD34_12530.
  L-Serine <=> O-Acetyl-L-serine. L-Serine + Acetyl-CoA <=> O-Acetyl-L-serine + CoA (R00586, EC 2.3.1.30). Catalysed by serine O-acetyltransferase: BBD34_05705, BBD34_05890.
  (2R)-3-Sulfolactate <=> 3-Sulfopyruvate. (2R)-3-Sulfolactate + NAD+ <=> 3-Sulfopyruvate + NADH + H+ (R07136, EC 1.1.1.37). Catalysed by malate dehydrogenase: BBD34_12810.
  N-Acetylornithine <=> L-Ornithine. N-Acetylornithine + H2O <=> Acetate + L-Ornithine (R00669, EC 3.5.1.16). Catalysed by acetylornithine deacetylase: BBD34_08355.
  3-Oxopropanoate <=> Acetyl-CoA. 3-Oxopropanoate + CoA + NAD+ <=> Acetyl-CoA + CO2 + NADH + H+ (R00705, EC 1.2.1.18, 1.2.1.27). Catalysed by malonate-semialdehyde dehydrogenase (acetylating) / methylmalonate-semialdehyde dehydrogenase: BBD34_04425.
  3-Oxopropanoate <=> Acetyl-CoA. 3-Oxopropanoate + CoA + NADP+ <=> Acetyl-CoA + CO2 + NADPH + H+ (R00706, EC 1.2.1.18). Catalysed by malonate-semialdehyde dehydrogenase (acetylating) / methylmalonate-semialdehyde dehydrogenase: BBD34_04425.
  3-Dehydrosphinganine <=> Sphinganine. Sphinganine + NADP+ <=> 3-Dehydrosphinganine + NADPH + H+ (R02978, EC 1.1.1.102). Catalysed by 3-dehydrosphinganine reductase: BBD34_10510.
  5-Carboxymethyl-2-hydroxymuconate <=> 5-Carboxy-2-oxohept-3-enedioate (R04379, EC 5.3.3.10). Catalysed by 5-carboxymethyl-2-hydroxymuconate isomerase: BBD34_11825.
  1-Dephospho-KDO2-lipid A <=> 1-PEtN-KDO2-lipid A. Phosphatidylethanolamine + 1-Dephospho-KDO2-lipid A <=> Diacylglycerol + 1-PEtN-KDO2-lipid A (R12202, EC 2.7.8.43). Catalysed by lipid A ethanolaminephosphotransferase: BBD34_16975.
  GTP <=> (8S)-3',8-Cyclo-7,8-dihydroguanosine 5'-triphosphate. GTP + S-Adenosyl-L-methionine + Reduced acceptor <=> (8S)-3',8-Cyclo-7,8-dihydroguanosine 5'-triphosphate + 5'-Deoxyadenosine + L-Methionine + Acceptor (R09394, EC 4.1.99.22). Catalysed by GTP 3',8-cyclase: BBD34_19025.
  Precursor Z <=> Molybdopterin. Precursor Z + 2 Thiocarboxy-[sulfur-carrier protein] <=> Molybdopterin + 2 Sulfur-carrier protein (R09395, EC 2.8.1.12). Catalysed by molybdopterin synthase catalytic subunit: BBD34_18970.
  Adenylated molybdopterin <=> Molybdoenzyme molybdenum cofactor. Adenylated molybdopterin + Molybdate <=> Molybdoenzyme molybdenum cofactor + AMP + H2O (R09735, EC 2.10.1.1). Catalysed by molybdopterin molybdotransferase: BBD34_19020.
  L-Serine <=> Pyruvate. L-Serine <=> Pyruvate + Ammonia (R00220, EC 4.3.1.17, 4.3.1.19). Catalysed by L-serine dehydratase: BBD34_03570; threonine dehydratase: BBD34_06485.
  8-Amino-7-(carboxyamino)nonanoate <=> Dethiobiotin. 8-Amino-7-(carboxyamino)nonanoate + ATP <=> Dethiobiotin + ADP + Orthophosphate (R12934, EC 6.3.3.3). Catalysed by dethiobiotin synthetase: BBD34_13660.
  L-Glutamate + L-Cysteine <=> gamma-L-Glutamyl-L-cysteine. ATP + L-Glutamate + L-Cysteine <=> ADP + Orthophosphate + gamma-L-Glutamyl-L-cysteine (R00894, EC 6.3.2.2). Catalysed by glutamate---cysteine ligase / carboxylate-amine ligase: BBD34_07260.
  UDP-2-acetamido-2-deoxy-alpha-D-ribo-hex-3-uluronate <=> UDP-2-acetamido-3-amino-2,3-dideoxy-alpha-D-glucuronate. UDP-2-acetamido-2-deoxy-alpha-D-ribo-hex-3-uluronate + L-Glutamate <=> UDP-2-acetamido-3-amino-2,3-dideoxy-alpha-D-glucuronate + 2-Oxoglutarate (R10141, EC 2.6.1.98). Catalysed by UDP-2-acetamido-2-deoxy-ribo-hexuluronate aminotransferase: BBD34_18235.
  Decaprenol phosphate + UDP-N-acetyl-D-glucosamine <=> GlcNAc-pyrophosphoryldecaprenol. UDP-N-acetyl-D-glucosamine + Decaprenol phosphate <=> UMP + GlcNAc-pyrophosphoryldecaprenol (R12075, EC 2.7.8.35). Catalysed by UDP-GlcNAc:undecaprenyl-phosphate/decaprenyl-phosphate GlcNAc-1-phosphate transferase: BBD34_05865, BBD34_06105.
  (S)-Malate <=> Pyruvate + CO2. (S)-Malate + NADP+ <=> Pyruvate + CO2 + NADPH + H+ (R00216, EC 1.1.1.40). Catalysed by malate dehydrogenase (oxaloacetate-decarboxylating)(NADP+): BBD34_06525.
  1-Acyl-sn-glycerol 3-phosphate <=> Phosphatidate. Phosphatidate + CoA <=> 1-Acyl-sn-glycerol 3-phosphate + Acyl-CoA (R02241, EC 2.3.1.51). Catalysed by 1-acyl-sn-glycerol-3-phosphate acyltransferase: BBD34_06545.
  alpha-Carotene <=> Zeinoxanthin. alpha-Carotene + 2 Reduced ferredoxin + H+ + Oxygen <=> Zeinoxanthin + 2 Oxidized ferredoxin + H2O (R07530, EC 1.14.15.24). Catalysed by beta-carotene 3-hydroxylase: BBD34_03870.
  Canthaxanthin <=> Phoenicoxanthin. Canthaxanthin + 2 Reduced ferredoxin + H+ + Oxygen <=> Phoenicoxanthin + 2 Oxidized ferredoxin + H2O (R07568, EC 1.14.15.24). Catalysed by beta-carotene 3-hydroxylase: BBD34_03870.
  Phoenicoxanthin <=> Astaxanthin. Phoenicoxanthin + 2 Reduced ferredoxin + H+ + Oxygen <=> Astaxanthin + 2 Oxidized ferredoxin + H2O (R07572, EC 1.14.15.24). Catalysed by beta-carotene 3-hydroxylase: BBD34_03870.
  Prephenate <=> 3-(4-Hydroxyphenyl)pyruvate. Prephenate + NAD+ <=> 3-(4-Hydroxyphenyl)pyruvate + CO2 + NADH + H+ (R01728, EC 1.3.1.12). Catalysed by prephenate dehydrogenase: BBD34_03550, BBD34_03555.
  Succinate semialdehyde <=> Succinate. Succinate semialdehyde + NAD+ + H2O <=> Succinate + NADH + H+ (R00713, EC 1.2.1.16). Catalysed by succinate-semialdehyde dehydrogenase / glutarate-semialdehyde dehydrogenase: BBD34_11010.
  Succinate semialdehyde <=> Succinate. Succinate semialdehyde + NADP+ + H2O <=> Succinate + NADPH + H+ (R00714, EC 1.2.1.16, 1.2.1.79). Catalysed by succinate-semialdehyde dehydrogenase / glutarate-semialdehyde dehydrogenase: BBD34_11010.
  alpha-D-Glucose 6-phosphate <=> D-Glucose 1-phosphate. D-Glucose 1-phosphate <=> alpha-D-Glucose 6-phosphate (R00959, EC 5.4.2.2). Catalysed by phosphoglucomutase: BBD34_02245.
  L-Arogenate <=> L-Phenylalanine. L-Arogenate <=> L-Phenylalanine + H2O + CO2 (R00691, EC 4.2.1.51). Catalysed by prephenate dehydratase: BBD34_18570.
  L-Glutamate 5-semialdehyde <=> L-Glutamate. L-Glutamate 5-semialdehyde + NADP+ + H2O <=> L-Glutamate + NADPH + H+ (R13148, EC 1.2.1.88). Catalysed by 1-pyrroline-5-carboxylate dehydrogenase: BBD34_14225.
  Hexadecanoic acid <=> Palmitoyl-CoA. ATP + Hexadecanoic acid + CoA <=> AMP + Palmitoyl-CoA + Diphosphate (R01280, EC 6.2.1.3). Catalysed by long-chain-fatty-acid---CoA ligase: BBD34_01290, BBD34_05250.
  Ubiquinone + NADH + H+ => Ubiquinol + NAD+. Ubiquinone + NADH + H+ + 4 H+ <=> Ubiquinol + NAD+ + 4 H+ (R11945, EC 7.1.1.2). Catalysed by NADH-quinone oxidoreductase subunit B: BBD34_12985; NADH-quinone oxidoreductase subunit D: BBD34_12975; NADH-quinone oxidoreductase subunit E: BBD34_12970; NADH-quinone oxidoreductase subunit F: BBD34_12965; NADH-quinone oxidoreductase subunit G: BBD34_12955; NADH-quinone oxidoreductase subunit H: BBD34_12950; NADH-quinone oxidoreductase subunit I: BBD34_12945; NADH-quinone oxidoreductase subunit J: BBD34_12940; NADH-quinone oxidoreductase subunit K: BBD34_12935; NADH-quinone oxidoreductase subunit L: BBD34_12930; NADH-quinone oxidoreductase subunit M: BBD34_12925; NADH-quinone oxidoreductase subunit N: BBD34_12920.
  D-Ribose 5-phosphate <=> 5-Phospho-alpha-D-ribose 1-diphosphate. ATP + D-Ribose 5-phosphate <=> AMP + 5-Phospho-alpha-D-ribose 1-diphosphate (R01049, EC 2.7.6.1). Catalysed by ribose-phosphate pyrophosphokinase: BBD34_08825.
  2-Oxoadipate <=> Glutaryl-CoA. 2-Oxoadipate + CoA + NAD+ <=> Glutaryl-CoA + CO2 + NADH + H+ (R01933, EC 1.2.1.-). Catalysed by dihydrolipoyl dehydrogenase: BBD34_01120, BBD34_01790; 2-oxoglutarate dehydrogenase E2 component (dihydrolipoamide succinyltransferase): BBD34_01410, BBD34_18010.
  Cadaverine <=> N-Hydroxycadaverine. Cadaverine + FADH2 + Oxygen <=> N-Hydroxycadaverine + FAD + H2O (R13598, EC 1.14.13.-). Catalysed by putrescine/cadaverine/1,3-diaminopropane N-hydroxylase: BBD34_00585.
  Malonyl-[acyl-carrier protein] + Hexadecanoyl-[acp] <=> 3-Oxostearoyl-[acp]. Hexadecanoyl-[acp] + Malonyl-[acyl-carrier protein] <=> 3-Oxostearoyl-[acp] + Acyl-carrier protein + CO2 (R07762, EC 2.3.1.179). Catalysed by 3-oxoacyl-[acyl-carrier-protein] synthase II: BBD34_11030, BBD34_16030, BBD34_16785.
  3-Oxostearoyl-[acp] <=> (3R)-3-Hydroxyoctadecanoyl-[acyl-carrier protein]. 3-Oxostearoyl-[acp] + NADPH + H+ <=> (3R)-3-Hydroxyoctadecanoyl-[acyl-carrier protein] + NADP+ (R07763, EC 1.1.1.100). Catalysed by 3-oxoacyl-[acyl-carrier protein] reductase: BBD34_09400.
  (2E)-Octadecenoyl-[acp] <=> Octadecanoyl-[acyl-carrier protein]. (2E)-Octadecenoyl-[acp] + NADH + H+ <=> Octadecanoyl-[acyl-carrier protein] + NAD+ (R07765, EC 1.3.1.9). Catalysed by enoyl-[acyl-carrier protein] reductase II: BBD34_15785.
  Links beta-Carotene and Zeaxanthin. beta-Carotene + 4 Reduced ferredoxin + 2 H+ + 2 Oxygen <=> Zeaxanthin + 4 Oxidized ferredoxin + 2 H2O (R09747, EC 1.14.15.24). Catalysed by beta-carotene 3-hydroxylase: BBD34_03870.
  CoA <=> Acyl-carrier protein. CoA + Apo-[acyl-carrier protein] <=> Adenosine 3',5'-bisphosphate + Acyl-carrier protein (R01625, EC 2.7.8.-). Catalysed by 4'-phosphopantetheinyl transferase: BBD34_12460.
  Acyl-carrier protein <=> Pantetheine 4'-phosphate. Acyl-carrier protein + H2O <=> Pantetheine 4'-phosphate + Apo-[acyl-carrier protein] (R01623, EC 3.1.4.14). Catalysed by acyl carrier protein phosphodiesterase: BBD34_11925.
  Hexadecanoyl-[acp] <=> Hexadecenoyl-[acyl-carrier protein]. Hexadecanoyl-[acp] + 2 Reduced ferredoxin + Oxygen + 2 H+ <=> Hexadecenoyl-[acyl-carrier protein] + 2 Oxidized ferredoxin + 2 H2O (R08161, EC 1.14.19.2). Catalysed by acyl-[acyl-carrier protein] desaturase: BBD34_02210.
  Acetoacetyl-CoA <=> Acetoacetate. Succinyl-CoA + Acetoacetate <=> Succinate + Acetoacetyl-CoA (R00410, EC 2.8.3.5). Catalysed by 3-oxoacid CoA-transferase subunit A: BBD34_18390; 3-oxoacid CoA-transferase subunit B: BBD34_18380.
